2-Oxocarboxylic acid metabolism - Mycolicibacterium aubagnense
KEGG pathway maub01210
Organism: Mycolicibacterium aubagnense (Prokaryotes > Bacteria > Actinomycetota > Mycolicibacterium)
The steps and any description are KEGG's general ones. This genome's genes are matched to them by orthology.
Only part of this genome's gene assignments is listed here.
Class: Pathway map

2-Oxocarboxylic acids, also called 2-oxo acids and alpha-keto acids, are the most elementary set of metabolites that includes pyruvate (2-oxopropanoate), 2-oxobutanoate, oxaloacetate (2-oxosuccinate) and 2-oxoglutarate. This diagram illustrates the architecture of chain extension and modification reaction modules for 2-oxocarboxylic acids. The chain extension module RM001 is a tricarboxylic pathway where acetyl-CoA derived carbon is used to extend the chain length by one. The chain modification modules RM002 (including RM032) and RM033, together with a reductive amination step (RC00006 or RC00036), generate basic and branched-chain amino acids, respectively. The modification module RM030 is used in the biosynthesis of glucosinolates, a class of plant secondary metabolites, for conversion to oxime followed by addition of thio-glucose moiety. Furthermore, the chain extension from 2-oxoadipate to 2-oxosuberate is followed by coenzyme B biosynthesis in methonogenic archaea.

Valine/isoleucine biosynthesis, pyruvate => valine / 2-oxobutanoate => isoleucine (module M00019, complete in this genome):
1) Pyruvate => (S)-2-Acetolactate. (S)-2-Acetolactate + CO2 <=> 2 Pyruvate (R00226, EC 2.2.1.6). Catalysed by acetolactate synthase I/II/III large subunit: alsS (MAUB_05480), MAUB_12710, MAUB_21650, ilvB_1 (MAUB_53820), ilvB_2 (MAUB_54880); acetolactate synthase I/III small subunit: ilvH (MAUB_53830).
2) (S)-2-Acetolactate <=> 3-Hydroxy-3-methyl-2-oxobutanoic acid (R05071, EC 1.1.1.86). Catalysed by ketol-acid reductoisomerase: ilvC (MAUB_53840).
3) 3-Hydroxy-3-methyl-2-oxobutanoic acid => (R)-2,3-Dihydroxy-3-methylbutanoate. (R)-2,3-Dihydroxy-3-methylbutanoate + NADP+ <=> 3-Hydroxy-3-methyl-2-oxobutanoic acid + NADPH + H+ (R04440, EC 1.1.1.86). Catalysed by ketol-acid reductoisomerase: ilvC.
- Alternative to steps 2-3: (S)-2-Acetolactate => (R)-2,3-Dihydroxy-3-methylbutanoate. (R)-2,3-Dihydroxy-3-methylbutanoate + NADP+ <=> (S)-2-Acetolactate + NADPH + H+ (R04439, EC 1.1.1.86). Catalysed by ketol-acid reductoisomerase: ilvC.
4) (R)-2,3-Dihydroxy-3-methylbutanoate => 3-Methyl-2-oxobutanoic acid. (R)-2,3-Dihydroxy-3-methylbutanoate <=> 3-Methyl-2-oxobutanoic acid + H2O (R04441, EC 4.2.1.9). Catalysed by dihydroxy-acid dehydratase: ilvD_1 (MAUB_31770), ilvD_2 (MAUB_35610).
5) 3-Methyl-2-oxobutanoic acid <=> L-Valine. L-Valine + 2-Oxoglutarate <=> 3-Methyl-2-oxobutanoic acid + L-Glutamate (R01214, EC 2.6.1.42). Catalysed by branched-chain amino acid aminotransferase: ilvE (MAUB_51550).
6) New starting compound: 2-Oxobutanoate => (S)-2-Aceto-2-hydroxybutanoate. Pyruvate + 2-Oxobutanoate <=> (S)-2-Aceto-2-hydroxybutanoate + CO2 (R08648, EC 2.2.1.6). Catalysed by acetolactate synthase I/II/III large subunit: alsS, MAUB_12710, MAUB_21650, ilvB_1, ilvB_2; acetolactate synthase I/III small subunit: ilvH.
7) (S)-2-Aceto-2-hydroxybutanoate <=> (R)-3-Hydroxy-3-methyl-2-oxopentanoate (R05069, EC 1.1.1.86). Catalysed by ketol-acid reductoisomerase: ilvC.
8) (R)-3-Hydroxy-3-methyl-2-oxopentanoate => (R)-2,3-Dihydroxy-3-methylpentanoate. (R)-2,3-Dihydroxy-3-methylpentanoate + NADP+ <=> (R)-3-Hydroxy-3-methyl-2-oxopentanoate + NADPH + H+ (R05068, EC 1.1.1.86). Catalysed by ketol-acid reductoisomerase: ilvC.
9) (R)-2,3-Dihydroxy-3-methylpentanoate => (S)-3-Methyl-2-oxopentanoic acid. (R)-2,3-Dihydroxy-3-methylpentanoate <=> (S)-3-Methyl-2-oxopentanoic acid + H2O (R05070, EC 4.2.1.9). Catalysed by dihydroxy-acid dehydratase: ilvD_1, ilvD_2.
10) (S)-3-Methyl-2-oxopentanoic acid <=> L-Isoleucine. L-Isoleucine + 2-Oxoglutarate <=> (S)-3-Methyl-2-oxopentanoic acid + L-Glutamate (R02199, EC 2.6.1.42). Catalysed by branched-chain amino acid aminotransferase: ilvE.

Citrate cycle, first carbon oxidation, oxaloacetate => 2-oxoglutarate (module M00010, complete in this genome):
1) Oxaloacetate + Acetyl-CoA => Citrate. Citrate + CoA <=> Acetyl-CoA + H2O + Oxaloacetate (R00351, EC 2.3.3.1, 2.3.3.5). Catalysed by citrate synthase: gltA1 (MAUB_27540), citA (MAUB_40300), gltA (MAUB_40330).
2) Citrate => Isocitrate. Citrate <=> cis-Aconitate + H2O (R01325, EC 4.2.1.3). Catalysed by aconitate hydratase: MAUB_03650. Then: Isocitrate <=> cis-Aconitate + H2O (R01900, EC 4.2.1.3). Catalysed by aconitate hydratase: MAUB_03650. Alternatively: Citrate <=> Isocitrate (R01324, EC 4.2.1.3). Catalysed by aconitate hydratase: MAUB_03650.
3) Isocitrate => 2-Oxoglutarate. Isocitrate + NADP+ <=> Oxalosuccinate + NADPH + H+ (R01899, EC 1.1.1.42). Catalysed by isocitrate dehydrogenase: MAUB_18420. Then: Oxalosuccinate <=> 2-Oxoglutarate + CO2 (R00268, EC 1.1.1.42). Catalysed by isocitrate dehydrogenase: MAUB_18420. Alternatively: Isocitrate + NADP+ <=> 2-Oxoglutarate + CO2 + NADPH + H+ (R00267, EC 1.1.1.42). Catalysed by isocitrate dehydrogenase: MAUB_18420.

Ornithine biosynthesis, glutamate => ornithine (module M00028, complete in this genome):
1) L-Glutamate => N-Acetyl-L-glutamate. Acetyl-CoA + L-Glutamate <=> CoA + N-Acetyl-L-glutamate (R00259, EC 2.3.1.1). Catalysed by amino-acid N-acetyltransferase: MAUB_56300; glutamate N-acetyltransferase / amino-acid N-acetyltransferase: argJ (MAUB_09530); N-acetylglutamate synthase: MAUB_24990.
2) N-Acetyl-L-glutamate => N-Acetyl-L-glutamate 5-phosphate. ATP + N-Acetyl-L-glutamate <=> ADP + N-Acetyl-L-glutamate 5-phosphate (R02649, EC 2.7.2.8). Catalysed by acetylglutamate kinase: argB (MAUB_09520).
3) N-Acetyl-L-glutamate 5-phosphate => N-Acetyl-L-glutamate 5-semialdehyde. N-Acetyl-L-glutamate 5-semialdehyde + Orthophosphate + NADP+ <=> N-Acetyl-L-glutamate 5-phosphate + NADPH + H+ (R03443, EC 1.2.1.38). Catalysed by N-acetyl-gamma-glutamyl-phosphate reductase: argC (MAUB_09540).
4) N-Acetyl-L-glutamate 5-semialdehyde => N-Acetylornithine. N-Acetylornithine + 2-Oxoglutarate <=> N-Acetyl-L-glutamate 5-semialdehyde + L-Glutamate (R02283, EC 2.6.1.11). Catalysed by acetylornithine/N-succinyldiaminopimelate aminotransferase: argD (MAUB_09510).
5) N-Acetylornithine => L-Ornithine. N-Acetylornithine + L-Glutamate <=> L-Ornithine + N-Acetyl-L-glutamate (R02282, EC 2.3.1.35). Catalysed by glutamate N-acetyltransferase / amino-acid N-acetyltransferase: argJ.

Leucine biosynthesis, 2-oxoisovalerate => 2-oxoisocaproate (module M00432, complete in this genome):
1) 3-Methyl-2-oxobutanoic acid + Acetyl-CoA => alpha-Isopropylmalate. alpha-Isopropylmalate + CoA <=> Acetyl-CoA + 3-Methyl-2-oxobutanoic acid + H2O (R01213, EC 2.3.3.13). Catalysed by 2-isopropylmalate synthase: leuA_1 (MAUB_10570), leuA_2 (MAUB_28740).
2) alpha-Isopropylmalate => (2R,3S)-3-Isopropylmalate. alpha-Isopropylmalate <=> 2-Isopropylmaleate + H2O (R03968, EC 4.2.1.33). Catalysed by 3-isopropylmalate/(R)-2-methylmalate dehydratase large subunit: leuC (MAUB_54040); 3-isopropylmalate/(R)-2-methylmalate dehydratase small subunit: leuD (MAUB_54050). Then: (2R,3S)-3-Isopropylmalate <=> 2-Isopropylmaleate + H2O (R04001, EC 4.2.1.33). Catalysed by 3-isopropylmalate/(R)-2-methylmalate dehydratase large subunit: leuC; 3-isopropylmalate/(R)-2-methylmalate dehydratase small subunit: leuD.
3) (2R,3S)-3-Isopropylmalate => 4-Methyl-2-oxopentanoate. (2R,3S)-3-Isopropylmalate + NAD+ <=> (2S)-2-Isopropyl-3-oxosuccinate + NADH + H+ (R04426, EC 1.1.1.85). Catalysed by 3-isopropylmalate dehydrogenase: leuB (MAUB_53880). Then: 4-Methyl-2-oxopentanoate + CO2 <=> (2S)-2-Isopropyl-3-oxosuccinate (R01652). Non-enzymatic.

Isoleucine biosynthesis, pyruvate => 2-oxobutanoate (module M00535, partly present):
1) Pyruvate => (R)-2-Methylmalate. Reaction R07399.
2) (R)-2-Methylmalate => 2-Methylmaleate. (R)-2-Methylmalate <=> 2-Methylmaleate + H2O (R03896, EC 4.2.1.35). Catalysed by 3-isopropylmalate/(R)-2-methylmalate dehydratase large subunit: leuC; 3-isopropylmalate/(R)-2-methylmalate dehydratase small subunit: leuD.
3) 2-Methylmaleate => D-erythro-3-Methylmalate. 2-Methylmaleate + H2O <=> D-erythro-3-Methylmalate (R03898, EC 4.2.1.35). Catalysed by 3-isopropylmalate/(R)-2-methylmalate dehydratase large subunit: leuC; 3-isopropylmalate/(R)-2-methylmalate dehydratase small subunit: leuD.
4) D-erythro-3-Methylmalate => 2-Oxobutanoate. 2-Oxobutanoate + CO2 + NADH + H+ <=> D-erythro-3-Methylmalate + NAD+ (R00994, EC 1.1.1.85). Catalysed by 3-isopropylmalate dehydrogenase: leuB.

Further reactions:
- L-Aspartate => 4-Phospho-L-aspartate. ATP + L-Aspartate <=> ADP + 4-Phospho-L-aspartate (R00480, EC 2.7.2.4). Catalysed by aspartate kinase: ask (MAUB_28690).
- 4-Phospho-L-aspartate => L-Aspartate 4-semialdehyde. L-Aspartate 4-semialdehyde + Orthophosphate + NADP+ <=> 4-Phospho-L-aspartate + NADPH + H+ (R02291, EC 1.2.1.11). Catalysed by aspartate-semialdehyde dehydrogenase: asd (MAUB_28680).
- 2-Oxoglutarate <=> L-Glutamate. L-Alanine + 2-Oxoglutarate <=> Pyruvate + L-Glutamate (R00258, EC 2.6.1.2). Catalysed by alanine-synthesizing transaminase: MAUB_38120.
- 2-Oxoglutarate => Succinyl-CoA. 2 Reduced ferredoxin + Succinyl-CoA + CO2 + 2 H+ <=> 2 Oxidized ferredoxin + 2-Oxoglutarate + CoA (R01197, EC 1.2.7.11, 1.2.7.3). Catalysed by 2-oxoglutarate/2-oxoacid ferredoxin oxidoreductase subunit alpha: MAUB_48990; 2-oxoglutarate/2-oxoacid ferredoxin oxidoreductase subunit beta: orB (MAUB_49000).
- 2-Oxoglutarate => Succinyl-CoA. 2-Oxoglutarate + CoA + NAD+ <=> Succinyl-CoA + CO2 + NADH + H+ (R08549, EC 1.2.1.105). Catalysed by dihydrolipoyl dehydrogenase: lpdA (MAUB_24390); multifunctional 2-oxoglutarate metabolism enzyme: kgd (MAUB_45220).
- 2-Oxoadipate => Glutaryl-CoA. 2-Oxoadipate + CoA + NAD+ <=> Glutaryl-CoA + CO2 + NADH + H+ (R01933, EC 1.2.1.-). Catalysed by dihydrolipoyl dehydrogenase: lpdA.
- Pyruvate => Acetyl-CoA. Pyruvate + CoA + NAD+ <=> Acetyl-CoA + CO2 + NADH + H+ (R00209, EC 1.2.1.104). Catalysed by pyruvate dehydrogenase E1 component subunit alpha: pdhA (MAUB_08400); pyruvate dehydrogenase E1 component subunit beta: pdhB (MAUB_08410); pyruvate dehydrogenase E1 component: aceE_1 (MAUB_50770); dihydrolipoyl dehydrogenase: lpdA; pyruvate dehydrogenase E2 component (dihydrolipoyllysine-residue acetyltransferase): MAUB_08420, MAUB_51500.
- Pyruvate => Acetyl-CoA. 2 Reduced ferredoxin + Acetyl-CoA + CO2 + 2 H+ <=> 2 Oxidized ferredoxin + Pyruvate + CoA (R01196, EC 1.2.7.11). Catalysed by 2-oxoglutarate/2-oxoacid ferredoxin oxidoreductase subunit alpha: MAUB_48990; 2-oxoglutarate/2-oxoacid ferredoxin oxidoreductase subunit beta: orB.
- (S)-2-Acetolactate => (R)-Acetoin. (S)-2-Acetolactate <=> (R)-Acetoin + CO2 (R02948, EC 4.1.1.5). Catalysed by acetolactate decarboxylase: MAUB_05470.
- 3-Methyl-2-oxobutanoic acid => 2-Methylpropanoyl-CoA. 3-Methyl-2-oxobutanoic acid + CoA + NAD+ <=> 2-Methylpropanoyl-CoA + CO2 + NADH + H+ (R01210, EC 1.2.1.25). Catalysed by 2-oxoisovalerate dehydrogenase E1 component subunit alpha: MAUB_48470; 2-oxoisovalerate dehydrogenase E1 component subunit beta: MAUB_48480; dihydrolipoyl dehydrogenase: lpdA; 2-oxoisovalerate dehydrogenase E2 component (dihydrolipoyl transacylase): MAUB_48490.
- 2-Oxobutanoate <=> (S)-2-Aminobutanoate. (S)-2-Aminobutanoate + 2-Oxoglutarate <=> 2-Oxobutanoate + L-Glutamate (R10991, EC 2.6.1.42). Catalysed by branched-chain amino acid aminotransferase: ilvE.
- (S)-3-Methyl-2-oxopentanoic acid => (S)-2-Methylbutanoyl-CoA. (S)-3-Methyl-2-oxopentanoic acid + CoA + NAD+ <=> (S)-2-Methylbutanoyl-CoA + CO2 + NADH + H+ (R03171, EC 1.2.1.25). Catalysed by 2-oxoisovalerate dehydrogenase E1 component subunit alpha: MAUB_48470; 2-oxoisovalerate dehydrogenase E1 component subunit beta: MAUB_48480; dihydrolipoyl dehydrogenase: lpdA; 2-oxoisovalerate dehydrogenase E2 component (dihydrolipoyl transacylase): MAUB_48490.
- alpha-Isopropylmalate => (2R,3S)-3-Isopropylmalate. (2R,3S)-3-Isopropylmalate <=> alpha-Isopropylmalate (R10170, EC 4.2.1.33). Catalysed by 3-isopropylmalate/(R)-2-methylmalate dehydratase large subunit: leuC; 3-isopropylmalate/(R)-2-methylmalate dehydratase small subunit: leuD.
- (2R,3S)-3-Isopropylmalate => 4-Methyl-2-oxopentanoate. (2R,3S)-3-Isopropylmalate + NAD+ <=> 4-Methyl-2-oxopentanoate + CO2 + NADH + H+ (R10052, EC 1.1.1.85). Catalysed by 3-isopropylmalate dehydrogenase: leuB.
- 4-Methyl-2-oxopentanoate <=> L-Leucine. L-Leucine + 2-Oxoglutarate <=> 4-Methyl-2-oxopentanoate + L-Glutamate (R01090, EC 2.6.1.42). Catalysed by branched-chain amino acid aminotransferase: ilvE.
- 4-Methyl-2-oxopentanoate => 3-Methylbutanoyl-CoA. 4-Methyl-2-oxopentanoate + CoA + NAD+ <=> 3-Methylbutanoyl-CoA + CO2 + NADH + H+ (R01651, EC 1.2.1.25). Catalysed by 2-oxoisovalerate dehydrogenase E1 component subunit alpha: MAUB_48470; 2-oxoisovalerate dehydrogenase E1 component subunit beta: MAUB_48480; dihydrolipoyl dehydrogenase: lpdA; 2-oxoisovalerate dehydrogenase E2 component (dihydrolipoyl transacylase): MAUB_48490.
- 2-(2'-Methylthio)ethylmalic acid <=> 3-(2'-Methylthio)ethylmalic acid (R08620, EC 4.2.1.170). Catalysed by 3-isopropylmalate/(R)-2-methylmalate dehydratase large subunit: leuC.
- Links 2-Oxo-5-methylthiopentanoic acid and Homomethionine. 2-Oxo-5-methylthiopentanoic acid + L-Amino acid <=> Homomethionine + 2-Oxo acid (R08622, EC 2.6.1.-). Catalysed by branched-chain amino acid aminotransferase: ilvE.
- 2-(3'-Methylthio)propylmalic acid <=> 3-(3'-Methylthio)propylmalic acid (R08624, EC 4.2.1.170). Catalysed by 3-isopropylmalate/(R)-2-methylmalate dehydratase large subunit: leuC.
- Links 2-Oxo-6-methylthiohexanoic acid and Dihomomethionine. 2-Oxo-6-methylthiohexanoic acid + L-Amino acid <=> Dihomomethionine + 2-Oxo acid (R08626, EC 2.6.1.-). Catalysed by branched-chain amino acid aminotransferase: ilvE.
- 2-(4'-Methylthio)butylmalic acid <=> 3-(4'-Methylthio)butylmalic acid (R08628, EC 4.2.1.170). Catalysed by 3-isopropylmalate/(R)-2-methylmalate dehydratase large subunit: leuC.
- 2-(5'-Methylthio)pentylmalic acid <=> 3-(5'-Methylthio)pentylmalic acid (R08634, EC 4.2.1.170). Catalysed by 3-isopropylmalate/(R)-2-methylmalate dehydratase large subunit: leuC.
- 2-(6'-Methylthio)hexylmalic acid <=> 3-(6'-Methylthio)hexylmalic acid (R08641, EC 4.2.1.170). Catalysed by 3-isopropylmalate/(R)-2-methylmalate dehydratase large subunit: leuC.
- 2-(7'-Methylthio)heptylmalic acid <=> 3-(7'-Methylthio)heptylmalic acid (R08645, EC 4.2.1.170). Catalysed by 3-isopropylmalate/(R)-2-methylmalate dehydratase large subunit: leuC.

Modules complete in this genome:
- Valine/isoleucine biosynthesis, pyruvate => valine / 2-oxobutanoate => isoleucine (M00019)
- Ornithine biosynthesis, glutamate => ornithine (M00028)
- Citrate cycle, first carbon oxidation, oxaloacetate => 2-oxoglutarate (M00010)
- Citrate cycle, second carbon oxidation, 2-oxoglutarate => oxaloacetate (M00011)
- Leucine biosynthesis, 2-oxoisovalerate => 2-oxoisocaproate (M00432)
- Pyruvate oxidation, pyruvate => acetyl-CoA (M00307)

Related pathways:
- Citrate cycle (TCA cycle); Arginine biosynthesis; Alanine, aspartate and glutamate metabolism; Glycine, serine and threonine metabolism; Cysteine and methionine metabolism; Valine, leucine and isoleucine biosynthesis; Lysine biosynthesis; Lysine degradation; Pyruvate metabolism; Propanoate metabolism; Methane metabolism
